One subsystem of 382_genome (pavan-kumar-s/community_modelling), a genome-scale metabolic model of an organism or community that the file does not name: 3 reactions and 7 genes.

1. beta-alanine:2-oxoglutarate aminotransferase, EC 2.6.1.19
   2-Oxoglutarate + beta-Alanine <-> L-Glutamate + 3-Oxopropanoate  (cytosol)
   Genes: NODE_1_1275040_1276317

2. 4-Aminobutanoate:2-oxoglutarate aminotransferase, EC 2.6.1.19
   2-Oxoglutarate + GABA <-> L-Glutamate + 4-Oxobutanoate  (cytosol)
   Genes: NODE_1_1275040_1276317

3. Succinate-semialdehyde:NADP+ oxidoreductase, EC 1.2.1.79
   H2O + NADP + 4-Oxobutanoate -> 2 H+ + NADPH + Succinate  (cytosol)
   Genes: NODE_1_1273578_1275023 or NODE_1_124088_122718 or NODE_1_16420_17856 or NODE_1_3634426_3632957 or NODE_1_39942_41363 or NODE_1_2304621_2303086

Genes: NODE_1_1273578_1275023, NODE_1_124088_122718, NODE_1_16420_17856, NODE_1_3634426_3632957, NODE_1_39942_41363, NODE_1_2304621_2303086, NODE_1_1275040_1276317

Subsystem: 4-aminobutanoate degradation II